Path2Models BMID000000141388: Toluene degradation
Organism: Achromobacter xylosoxidans (strain A8)
20 reactions and 63 genes.
The model assigns no subsystems; reactions are grouped by the KEGG pathway of their KEGG reaction, so a group may be only a fragment of its pathway. Arrows are two-way because the pipeline did not curate directions.

1. R05588, EC 2.8.3.15
   succinate(2-) + (R)-2-benzylsuccinyl-CoA(5-) <=> 2-benzylsuccinate(2-) + succinyl-CoA(5-)  (intracellular)
   Genes: AXYL_00933 or AXYL_00934

2. R05599, EC 4.2.1.-
   H2O + (E)-2-benzylidenesuccinyl-CoA(5-) <=> 2-carboxymethyl-3-hydroxyphenylpropionyl-CoA  (intracellular)
   Genes: AXYL_00935 or MetaCyc_GJUB_6549_MONOMER or MetaCyc_GJUB_6561_MONOMER or MetaCyc_GJUB_6579_MONOMER or MetaCyc_GJUB_6587_MONOMER or MetaCyc_GJUB_399_MONOMER or MetaCyc_GJUB_400_MONOMER or MetaCyc_GJUB_586_MONOMER or MetaCyc_GJUB_1300_MONOMER or MetaCyc_GJUB_1691_MONOMER or MetaCyc_GJUB_1737_MONOMER or MetaCyc_GJUB_2406_MONOMER or MetaCyc_GJUB_2489_MONOMER or MetaCyc_GJUB_2623_MONOMER or MetaCyc_GJUB_2831_MONOMER or MetaCyc_GJUB_2844_MONOMER or MetaCyc_GJUB_3167_MONOMER or MetaCyc_GJUB_3208_MONOMER or MetaCyc_GJUB_3430_MONOMER or MetaCyc_GJUB_3881_MONOMER or MetaCyc_GJUB_3883_MONOMER or MetaCyc_GJUB_3951_MONOMER or MetaCyc_GJUB_3952_MONOMER or MetaCyc_GJUB_4119_MONOMER or MetaCyc_GJUB_4405_MONOMER or MetaCyc_GJUB_4413_MONOMER or MetaCyc_GJUB_4498_MONOMER or MetaCyc_GJUB_4519_MONOMER or MetaCyc_GJUB_4656_MONOMER or MetaCyc_GJUB_4772_MONOMER or MetaCyc_GJUB_4903_MONOMER or MetaCyc_GJUB_4907_MONOMER or MetaCyc_GJUB_4952_MONOMER or MetaCyc_GJUB_4954_MONOMER or MetaCyc_GJUB_5147_MONOMER or MetaCyc_GJUB_5400_MONOMER or MetaCyc_GJUB_5796_MONOMER or MetaCyc_GJUB_5905_MONOMER or MetaCyc_GJUB_6088_MONOMER

3. 4-Methylmuconolactone lyase (decyclizing), EC 5.5.1.1, 5.5.1.7
   H(+) + 3-methyl-cis,cis-muconate <=> 4-carboxylatomethyl-4-methylbut-2-en-1,4-olide(1-)  (intracellular)
   Genes: AXYL_01797 or MetaCyc_GJUB_6814_MONOMER

4. 4-Methylcatechol:oxygen 1,2-oxidoreductase(decyclizing), EC 1.13.11.1
   2 H(+) + 3-methyl-cis,cis-muconate <=> dioxygen + 4-methylcatechol  (intracellular)
   Genes: AXYL_01798 or AXYL_03110 or AXYL_04213

5. R07665, EC 1.14.13.-
   H2O + 3-hydroxybenzyl alcohol + NAD(+) <=> H(+) + NADH(2-) + 3-phenylphenol + dioxygen  (intracellular)
   Genes: AXYL_02581

6. Toluene,NADPH:oxogen oxidoreductase (3-hydroxylating), EC 1.14.13.-
   H2O + 3-phenylphenol + NADP(+) <=> H(+) + dioxygen + NADPH + toluene  (intracellular)
   Genes: AXYL_00746

7. toluene,NADH:oxygen oxidoreductase (1,2-hydroxylating), EC 1.14.12.11
   H(+) + NADH(2-) + dioxygen + toluene <=> toluene-cis-1,2-dihydrodiol + NAD(+)  (intracellular)
   Genes: AXYL_00937 or AXYL_01296 or AXYL_02470 or AXYL_02471 or AXYL_06577

8. R09201, EC 1.14.12.-
   H(+) + NADH(2-) + dioxygen + 2,4-dichlorotoluene <=> 2,4-dichlorotoluene dihydrodiol + NAD(+)  (intracellular)

9. R09213, EC 1.3.1.-
   H(+) + NADH(2-) + 4,6-dichloro-3-methylcatechol <=> 2,4-dichlorotoluene dihydrodiol + NAD(+)  (intracellular)

10. R07663, EC 1.14.13.-
   dioxygen + toluene-4-sulfonate <=> sulfate + 4-methylphenol  (intracellular)
   Genes: AXYL_02581

11. 4-cresol:acceptor oxidoreductase (methyl-hydroxylating), EC 1.17.99.1
   4 reduced ferredoxin + 4-hydroxybenzaldehyde <=> 4 oxidized ferredoxin + H2O + 4-methylphenol  (intracellular)
   Genes: AXYL_04709

12. R09214, EC 1.13.11.-
   2 H(+) + 3,5-dichloro-2-methyl-muconate <=> dioxygen + 4,6-dichloro-3-methylcatechol  (intracellular)

13. chloromuconate cycloisomerase, EC 5.5.1.7
   H(+) + Cl(-) + 3-Chloro-2-methyldienelactone <=> 3,5-dichloro-2-methyl-muconolactone  (intracellular)
   Genes: AXYL_06560

14. chloromuconate chloromuconate, EC 5.5.1.7
   H(+) + 3,5-dichloro-2-methyl-muconate <=> 3,5-dichloro-2-methyl-muconolactone  (intracellular)
   Genes: AXYL_06560 or MetaCyc_GJUB_6814_MONOMER

15. dienelactone hydrolase, EC 3.1.1.45
   H2O + 3-Chloro-2-methyldienelactone <=> H(+) + 3-chloro-2-methyl-maleylacetate  (intracellular)
   Genes: AXYL_00593 or AXYL_01807 or AXYL_01824 or AXYL_05179 or AXYL_06558

16. chloromuconate cycloisomerase, EC 5.5.1.7
   Cl(-) + 2-chloro-5-methyl-dienelactone <=> 3,5-dichloro-2-methyl-muconate  (intracellular)
   Genes: AXYL_06560 or MetaCyc_GJUB_6814_MONOMER

17. dienelactone hydrolase, EC 3.1.1.-, 3.1.1.45
   H2O + 2-chloro-5-methyl-dienelactone <=> H(+) + 2-chloro-5-methyl-maleylacetate  (intracellular)
   Genes: AXYL_00593 or AXYL_01807 or AXYL_01824 or AXYL_05179 or AXYL_06558

18. muconate cycloisomerase, EC 5.5.1.1
   H(+) + 3-methyl-cis,cis-muconate <=> 4-carboxylatomethyl-3-methylbut-2-en-1,4-olide(1-)  (intracellular)
   Genes: AXYL_01797

19. 3-methyl-5-oxo-2,5-dihydrofuran-2-acetate delta3-delat2-isomerase, EC 5.3.3.-, 5.3.3.4, 5.5.1.-
   4-carboxylatomethyl-3-methylbut-2-en-1,4-olide(1-) <=> 4-methyl-3-oxoadipate-enol-lactone  (intracellular)
   Genes: MetaCyc_GJUB_5953_MONOMER

20. R09226, EC 3.1.1.-, 3.1.1.24
   H2O + 4-methyl-3-oxoadipate-enol-lactone <=> H(+) + 4-methyl-3-oxoadipate  (intracellular)
   Genes: MetaCyc_GJUB_351_MONOMER or MetaCyc_GJUB_5955_MONOMER

Genes: AXYL_02581, AXYL_00937, AXYL_01296, AXYL_02470, AXYL_02471, AXYL_06577, AXYL_00933, AXYL_00934, AXYL_00935, MetaCyc_GJUB_6549_MONOMER, MetaCyc_GJUB_6561_MONOMER, MetaCyc_GJUB_6579_MONOMER, MetaCyc_GJUB_6587_MONOMER, MetaCyc_GJUB_399_MONOMER, MetaCyc_GJUB_400_MONOMER, MetaCyc_GJUB_586_MONOMER, MetaCyc_GJUB_1300_MONOMER, MetaCyc_GJUB_1691_MONOMER, MetaCyc_GJUB_1737_MONOMER, MetaCyc_GJUB_2406_MONOMER, MetaCyc_GJUB_2489_MONOMER, MetaCyc_GJUB_2623_MONOMER, MetaCyc_GJUB_2831_MONOMER, MetaCyc_GJUB_2844_MONOMER, MetaCyc_GJUB_3167_MONOMER, MetaCyc_GJUB_3208_MONOMER, MetaCyc_GJUB_3430_MONOMER, MetaCyc_GJUB_3881_MONOMER, MetaCyc_GJUB_3883_MONOMER, MetaCyc_GJUB_3951_MONOMER, MetaCyc_GJUB_3952_MONOMER, MetaCyc_GJUB_4119_MONOMER, MetaCyc_GJUB_4405_MONOMER, MetaCyc_GJUB_4413_MONOMER, MetaCyc_GJUB_4498_MONOMER, MetaCyc_GJUB_4519_MONOMER, MetaCyc_GJUB_4656_MONOMER, MetaCyc_GJUB_4772_MONOMER, MetaCyc_GJUB_4903_MONOMER, MetaCyc_GJUB_4907_MONOMER, MetaCyc_GJUB_4952_MONOMER, MetaCyc_GJUB_4954_MONOMER, MetaCyc_GJUB_5147_MONOMER, MetaCyc_GJUB_5400_MONOMER, MetaCyc_GJUB_5796_MONOMER, MetaCyc_GJUB_5905_MONOMER, MetaCyc_GJUB_6088_MONOMER, AXYL_01797, MetaCyc_GJUB_6814_MONOMER, AXYL_01798, AXYL_03110, AXYL_04213, AXYL_04709, AXYL_06560, AXYL_00593, AXYL_01807, AXYL_01824, AXYL_05179, AXYL_06558, AXYL_00746, MetaCyc_GJUB_351_MONOMER, MetaCyc_GJUB_5955_MONOMER, MetaCyc_GJUB_5953_MONOMER